Pathway: Bacterial chemotaxis - Oceanimonas sp. AH20CE76
KEGG pathway ocj02030
Organism: Oceanimonas sp. AH20CE76 (Prokaryotes > Bacteria > other Gammaproteobacteria > Oceanimonas)
Genes are placed on KEGG's reference pathway by orthology. The organism may not use every step.
Only part of this genome's gene assignments is listed here.
Class: Cellular Processes > Cell motility

Chemotaxis is the process by which cells sense chemical gradients in their environment and then move towards more favorable conditions. In chemotaxis, events at the receptors control autophosphorylation of the CheA histidine kinase, and the phosphohistidine is the substrate for the response regulator CheY, which catalyzes the transfer of the phosphoryl group to a conserved aspartate. The resulting CheY-P can interact with the switch mechanism in the motor. This interaction causes a change in behavior, such as in direction or speed of rotation of flagella.

Interactions and regulation (reference wiring, genes placed by orthology)
Key: -> activation, -| inhibition, => induced expression, =| repressed expression, --- binding, -+- dissociation, ..> indirect effect, -/- lost interaction, ... state change.
fliM ..> motA/N2M06_05115 [motA]
D-Ribose -> rbsB

Genes
fliM (N2M06_05040): flagellar motor switch protein FliM [K02416]
motA (N2M06_04425): flagellar motor stator protein MotA [K02556]
N2M06_05115: flagellar motor protein [K02556]
N2M06_05110: chemotaxis response regulator protein-glutamate methylesterase [K03412; EC 3.1.1.61, 3.5.1.44]
rbsB (N2M06_10240): ribose transport system substrate-binding protein [K10439]
